One subsystem of GCF_000203855.3_ASM20385v3_genomic (zimmmermann-kogadeeva-group/GEMsembler), a genome-scale metabolic model of an organism or community that the file does not name: 3 reactions and 2 genes.

1. ATP:nicotinamide-nucleotide adenylyltransferase, EC 2.7.7.18
   ATP + Nicotinamide ribonucleotide <-> PPi + NAD  (cytosol)
   Genes: NC_004567.2_1399060_1399614

2. ATP:nicotinamide-nucleotide adenylyltransferase, EC 2.7.7.18
   ATP + Nicotinate ribonucleotide <-> PPi + Deamido-NAD  (cytosol)
   Genes: NC_004567.2_1399060_1399614

3. deamido-NAD+:ammonia ligase (AMP-forming), EC 6.3.1.5
   ATP + NH3 + Deamido-NAD -> PPi + 2 H+ + NAD + AMP  (cytosol)
   Genes: NC_004567.2_522053_522877

Subsystem: NAD de novo biosynthesis IV (anaerobic)